One subsystem of Model Exported from COBRA Toolbox (emilpaulitz/PCM), a genome-scale metabolic model of an organism or community that the file does not name: 5926 reactions and 125 genes (part 95 of 223).

reaction | equation | compartment | EC | gene rule | PMID
photosystem II | 2 H2O, water [chloroplast] + 4 H+, proton [chloroplast] + 4 Photon [chloroplast] + 2 Plastoquinone-9 [chloroplast] + 0.00847227 prot_G00024 [chloroplast] + 0.00585607 prot_G00137 [chloroplast] + 0.00852701 prot_G00232 [chloroplast] + 0.0043989 prot_G00284 [chloroplast] + 0.00411388 prot_G00503 [chloroplast] + 0.00354605 prot_G00579 [chloroplast] + 0.0105973 prot_G00800 [chloroplast] + 0.00334461 prot_G00816 [chloroplast] + 0.00721216 prot_G01079 [chloroplast] + 0.0106965 prot_G01588 [chloroplast] + 0.0266649 prot_G01619 [chloroplast] + 0.0033811 prot_G01684 [chloroplast] + 0.0167511 prot_G01767 [chloroplast] + 0.0144323 prot_P56761 [chloroplast] + 0.00342562 prot_P56779 [chloroplast] + 0.00150243 prot_P56781 [chloroplast] + 0.0025454 prot_P56782 [chloroplast] + 0.00239724 prot_P56790 [chloroplast] + 0.00163125 prot_P60129 [chloroplast] + 0.00139477 prot_P61839 [chloroplast] + 0.00161446 prot_P62095 [chloroplast] + 0.00152104 prot_P62100 [chloroplast] + 0.00138054 prot_P62109 [chloroplast] + 0.00172321 prot_P62113 [chloroplast] => O2, oxygen [chloroplast] + 4 H+, proton [thylakoidLumen] + 2 Plastoquinol-9 [chloroplast] | several | 1.10.3.9 | ATTanz_1_CG10360 and ATTanz_1_CG10500 and ATTanz_1_CG11350 and ATTanz_1_CG11570 and ATTanz_1_1G15490 and ATTanz_1_1G42390 and ATTanz_1_1G59910 and ATTanz_1_1G70640 and ATTanz_1_2G14190 and ATTanz_1_2G29960 and ATTanz_1_3G30260 and ATTanz_1_3G46540 and ATTanz_1_4G28350 and AtCg00070 and AtCg00080 and AtCg00220 and AtCg00270 and AtCg00300 and AtCg00550 and AtCg00560 and AtCg00570 and AtCg00580 and AtCg00690 and AtCg00700 | -
photosystem II | 2 H2O, water [chloroplast] + 4 H+, proton [chloroplast] + 4 Photon [chloroplast] + 2 Plastoquinone-9 [chloroplast] + 0.00847227 prot_G00024 [chloroplast] + 0.00585607 prot_G00137 [chloroplast] + 0.00852701 prot_G00232 [chloroplast] + 0.0043989 prot_G00284 [chloroplast] + 0.00411388 prot_G00503 [chloroplast] + 0.00354605 prot_G00579 [chloroplast] + 0.0105973 prot_G00800 [chloroplast] + 0.00334461 prot_G00816 [chloroplast] + 0.00721216 prot_G01079 [chloroplast] + 0.0106965 prot_G01588 [chloroplast] + 0.0170967 prot_G01673 [chloroplast] + 0.0033811 prot_G01684 [chloroplast] + 0.0266649 prot_G01696 [chloroplast] + 0.0144323 prot_P56761 [chloroplast] + 0.00342562 prot_P56779 [chloroplast] + 0.00150243 prot_P56781 [chloroplast] + 0.0025454 prot_P56782 [chloroplast] + 0.00239724 prot_P56790 [chloroplast] + 0.00163125 prot_P60129 [chloroplast] + 0.00139477 prot_P61839 [chloroplast] + 0.00161446 prot_P62095 [chloroplast] + 0.00152104 prot_P62100 [chloroplast] + 0.00138054 prot_P62109 [chloroplast] + 0.00172321 prot_P62113 [chloroplast] => O2, oxygen [chloroplast] + 4 H+, proton [thylakoidLumen] + 2 Plastoquinol-9 [chloroplast] | several | 1.10.3.9 | ATTanz_1_CG10360 and ATTanz_1_CG10590 and ATTanz_1_CG11250 and ATTanz_1_CG11570 and ATTanz_1_1G15490 and ATTanz_1_1G42390 and ATTanz_1_1G59910 and ATTanz_1_1G70640 and ATTanz_1_2G14190 and ATTanz_1_2G29960 and ATTanz_1_3G30260 and ATTanz_1_3G46540 and ATTanz_1_4G28350 and AtCg00070 and AtCg00080 and AtCg00220 and AtCg00270 and AtCg00300 and AtCg00550 and AtCg00560 and AtCg00570 and AtCg00580 and AtCg00690 and AtCg00700 | -
photosystem II | 2 H2O, water [chloroplast] + 4 H+, proton [chloroplast] + 4 Photon [chloroplast] + 2 Plastoquinone-9 [chloroplast] + 0.00847227 prot_G00024 [chloroplast] + 0.00585607 prot_G00137 [chloroplast] + 0.00852701 prot_G00232 [chloroplast] + 0.0043989 prot_G00284 [chloroplast] + 0.00411388 prot_G00503 [chloroplast] + 0.00354605 prot_G00579 [chloroplast] + 0.0105973 prot_G00800 [chloroplast] + 0.00334461 prot_G00816 [chloroplast] + 0.00721216 prot_G01079 [chloroplast] + 0.0106965 prot_G01588 [chloroplast] + 0.0266649 prot_G01619 [chloroplast] + 0.0033811 prot_G01722 [chloroplast] + 0.0170967 prot_G01731 [chloroplast] + 0.0144323 prot_P56761 [chloroplast] + 0.00342562 prot_P56779 [chloroplast] + 0.00150243 prot_P56781 [chloroplast] + 0.0025454 prot_P56782 [chloroplast] + 0.00239724 prot_P56790 [chloroplast] + 0.00163125 prot_P60129 [chloroplast] + 0.00139477 prot_P61839 [chloroplast] + 0.00161446 prot_P62095 [chloroplast] + 0.00152104 prot_P62100 [chloroplast] + 0.00138054 prot_P62109 [chloroplast] + 0.00172321 prot_P62113 [chloroplast] => O2, oxygen [chloroplast] + 4 H+, proton [thylakoidLumen] + 2 Plastoquinol-9 [chloroplast] | several | 1.10.3.9 | ATTanz_1_CG10360 and ATTanz_1_CG10500 and ATTanz_1_CG11450 and ATTanz_1_CG11460 and ATTanz_1_1G15490 and ATTanz_1_1G42390 and ATTanz_1_1G59910 and ATTanz_1_1G70640 and ATTanz_1_2G14190 and ATTanz_1_2G29960 and ATTanz_1_3G30260 and ATTanz_1_3G46540 and ATTanz_1_4G28350 and AtCg00070 and AtCg00080 and AtCg00220 and AtCg00270 and AtCg00300 and AtCg00550 and AtCg00560 and AtCg00570 and AtCg00580 and AtCg00690 and AtCg00700 | -
photosystem II | 2 H2O, water [chloroplast] + 4 H+, proton [chloroplast] + 4 Photon [chloroplast] + 2 Plastoquinone-9 [chloroplast] + 0.00847227 prot_G00024 [chloroplast] + 0.00585607 prot_G00137 [chloroplast] + 0.00852701 prot_G00232 [chloroplast] + 0.0043989 prot_G00284 [chloroplast] + 0.00411388 prot_G00503 [chloroplast] + 0.00354605 prot_G00579 [chloroplast] + 0.0105973 prot_G00800 [chloroplast] + 0.00334461 prot_G00816 [chloroplast] + 0.00721216 prot_G01079 [chloroplast] + 0.0106965 prot_G01588 [chloroplast] + 0.0266649 prot_G01696 [chloroplast] + 0.0170967 prot_G01731 [chloroplast] + 0.0033811 prot_G01765 [chloroplast] + 0.0144323 prot_P56761 [chloroplast] + 0.00342562 prot_P56779 [chloroplast] + 0.00150243 prot_P56781 [chloroplast] + 0.0025454 prot_P56782 [chloroplast] + 0.00239724 prot_P56790 [chloroplast] + 0.00163125 prot_P60129 [chloroplast] + 0.00139477 prot_P61839 [chloroplast] + 0.00161446 prot_P62095 [chloroplast] + 0.00152104 prot_P62100 [chloroplast] + 0.00138054 prot_P62109 [chloroplast] + 0.00172321 prot_P62113 [chloroplast] => O2, oxygen [chloroplast] + 4 H+, proton [thylakoidLumen] + 2 Plastoquinol-9 [chloroplast] | several | 1.10.3.9 | ATTanz_1_CG10360 and ATTanz_1_CG10590 and ATTanz_1_CG11360 and ATTanz_1_CG11450 and ATTanz_1_1G15490 and ATTanz_1_1G42390 and ATTanz_1_1G59910 and ATTanz_1_1G70640 and ATTanz_1_2G14190 and ATTanz_1_2G29960 and ATTanz_1_3G30260 and ATTanz_1_3G46540 and ATTanz_1_4G28350 and AtCg00070 and AtCg00080 and AtCg00220 and AtCg00270 and AtCg00300 and AtCg00550 and AtCg00560 and AtCg00570 and AtCg00580 and AtCg00690 and AtCg00700 | -
photosystem II | 2 H2O, water [chloroplast] + 4 H+, proton [chloroplast] + 4 Photon [chloroplast] + 2 Plastoquinone-9 [chloroplast] + 0.00847227 prot_G00024 [chloroplast] + 0.00585607 prot_G00137 [chloroplast] + 0.00852701 prot_G00232 [chloroplast] + 0.0043989 prot_G00284 [chloroplast] + 0.00411388 prot_G00503 [chloroplast] + 0.00354605 prot_G00579 [chloroplast] + 0.0105973 prot_G00800 [chloroplast] + 0.00334461 prot_G00816 [chloroplast] + 0.00721216 prot_G01079 [chloroplast] + 0.0106965 prot_G01588 [chloroplast] + 0.0266649 prot_G01696 [chloroplast] + 0.0033811 prot_G01722 [chloroplast] + 0.0167511 prot_G01767 [chloroplast] + 0.0144323 prot_P56761 [chloroplast] + 0.00342562 prot_P56779 [chloroplast] + 0.00150243 prot_P56781 [chloroplast] + 0.0025454 prot_P56782 [chloroplast] + 0.00239724 prot_P56790 [chloroplast] + 0.00163125 prot_P60129 [chloroplast] + 0.00139477 prot_P61839 [chloroplast] + 0.00161446 prot_P62095 [chloroplast] + 0.00152104 prot_P62100 [chloroplast] + 0.00138054 prot_P62109 [chloroplast] + 0.00172321 prot_P62113 [chloroplast] => O2, oxygen [chloroplast] + 4 H+, proton [thylakoidLumen] + 2 Plastoquinol-9 [chloroplast] | several | 1.10.3.9 | ATTanz_1_CG10360 and ATTanz_1_CG10590 and ATTanz_1_CG11350 and ATTanz_1_CG11460 and ATTanz_1_1G15490 and ATTanz_1_1G42390 and ATTanz_1_1G59910 and ATTanz_1_1G70640 and ATTanz_1_2G14190 and ATTanz_1_2G29960 and ATTanz_1_3G30260 and ATTanz_1_3G46540 and ATTanz_1_4G28350 and AtCg00070 and AtCg00080 and AtCg00220 and AtCg00270 and AtCg00300 and AtCg00550 and AtCg00560 and AtCg00570 and AtCg00580 and AtCg00690 and AtCg00700 | -
photosystem II | 2 H2O, water [chloroplast] + 4 H+, proton [chloroplast] + 4 Photon [chloroplast] + 2 Plastoquinone-9 [chloroplast] + 0.00847227 prot_G00024 [chloroplast] + 0.00585607 prot_G00137 [chloroplast] + 0.00852701 prot_G00232 [chloroplast] + 0.0043989 prot_G00284 [chloroplast] + 0.00411388 prot_G00503 [chloroplast] + 0.00354605 prot_G00579 [chloroplast] + 0.0105973 prot_G00800 [chloroplast] + 0.00334461 prot_G00816 [chloroplast] + 0.00721216 prot_G01079 [chloroplast] + 0.0118793 prot_G01589 [chloroplast] + 0.0033811 prot_G01684 [chloroplast] + 0.0266649 prot_G01698 [chloroplast] + 0.0167511 prot_G01767 [chloroplast] + 0.0144323 prot_P56761 [chloroplast] + 0.00342562 prot_P56779 [chloroplast] + 0.00150243 prot_P56781 [chloroplast] + 0.0025454 prot_P56782 [chloroplast] + 0.00239724 prot_P56790 [chloroplast] + 0.00163125 prot_P60129 [chloroplast] + 0.00139477 prot_P61839 [chloroplast] + 0.00161446 prot_P62095 [chloroplast] + 0.00152104 prot_P62100 [chloroplast] + 0.00138054 prot_P62109 [chloroplast] + 0.00172321 prot_P62113 [chloroplast] => O2, oxygen [chloroplast] + 4 H+, proton [thylakoidLumen] + 2 Plastoquinol-9 [chloroplast] | several | 1.10.3.9 | ATTanz_1_CG10300 and ATTanz_1_CG10540 and ATTanz_1_CG11350 and ATTanz_1_CG11570 and ATTanz_1_1G15490 and ATTanz_1_1G42390 and ATTanz_1_1G59910 and ATTanz_1_1G70640 and ATTanz_1_2G14190 and ATTanz_1_2G29960 and ATTanz_1_3G30260 and ATTanz_1_3G46540 and ATTanz_1_4G28350 and AtCg00070 and AtCg00080 and AtCg00220 and AtCg00270 and AtCg00300 and AtCg00550 and AtCg00560 and AtCg00570 and AtCg00580 and AtCg00690 and AtCg00700 | -
photosystem II | 2 H2O, water [chloroplast] + 4 H+, proton [chloroplast] + 4 Photon [chloroplast] + 2 Plastoquinone-9 [chloroplast] + 0.00847227 prot_G00024 [chloroplast] + 0.00585607 prot_G00137 [chloroplast] + 0.00852701 prot_G00232 [chloroplast] + 0.0043989 prot_G00284 [chloroplast] + 0.00411388 prot_G00503 [chloroplast] + 0.00354605 prot_G00579 [chloroplast] + 0.0105973 prot_G00800 [chloroplast] + 0.00334461 prot_G00816 [chloroplast] + 0.00721216 prot_G01079 [chloroplast] + 0.0118793 prot_G01589 [chloroplast] + 0.0266649 prot_G01698 [chloroplast] + 0.0033811 prot_G01722 [chloroplast] + 0.0170967 prot_G01731 [chloroplast] + 0.0144323 prot_P56761 [chloroplast] + 0.00342562 prot_P56779 [chloroplast] + 0.00150243 prot_P56781 [chloroplast] + 0.0025454 prot_P56782 [chloroplast] + 0.00239724 prot_P56790 [chloroplast] + 0.00163125 prot_P60129 [chloroplast] + 0.00139477 prot_P61839 [chloroplast] + 0.00161446 prot_P62095 [chloroplast] + 0.00152104 prot_P62100 [chloroplast] + 0.00138054 prot_P62109 [chloroplast] + 0.00172321 prot_P62113 [chloroplast] => O2, oxygen [chloroplast] + 4 H+, proton [thylakoidLumen] + 2 Plastoquinol-9 [chloroplast] | several | 1.10.3.9 | ATTanz_1_CG10300 and ATTanz_1_CG10540 and ATTanz_1_CG11450 and ATTanz_1_CG11460 and ATTanz_1_1G15490 and ATTanz_1_1G42390 and ATTanz_1_1G59910 and ATTanz_1_1G70640 and ATTanz_1_2G14190 and ATTanz_1_2G29960 and ATTanz_1_3G30260 and ATTanz_1_3G46540 and ATTanz_1_4G28350 and AtCg00070 and AtCg00080 and AtCg00220 and AtCg00270 and AtCg00300 and AtCg00550 and AtCg00560 and AtCg00570 and AtCg00580 and AtCg00690 and AtCg00700 | -
photosystem II | 2 H2O, water [chloroplast] + 4 H+, proton [chloroplast] + 4 Photon [chloroplast] + 2 Plastoquinone-9 [chloroplast] + 0.00847227 prot_G00024 [chloroplast] + 0.00585607 prot_G00137 [chloroplast] + 0.00852701 prot_G00232 [chloroplast] + 0.0043989 prot_G00284 [chloroplast] + 0.00411388 prot_G00503 [chloroplast] + 0.00354605 prot_G00579 [chloroplast] + 0.0105973 prot_G00800 [chloroplast] + 0.00334461 prot_G00816 [chloroplast] + 0.00721216 prot_G01079 [chloroplast] + 0.0118793 prot_G01589 [chloroplast] + 0.0033811 prot_G01684 [chloroplast] + 0.0170967 prot_G01731 [chloroplast] + 0.014829 prot_G01779 [chloroplast] + 0.0144323 prot_P56761 [chloroplast] + 0.00342562 prot_P56779 [chloroplast] + 0.00150243 prot_P56781 [chloroplast] + 0.0025454 prot_P56782 [chloroplast] + 0.00239724 prot_P56790 [chloroplast] + 0.00163125 prot_P60129 [chloroplast] + 0.00139477 prot_P61839 [chloroplast] + 0.00161446 prot_P62095 [chloroplast] + 0.00152104 prot_P62100 [chloroplast] + 0.00138054 prot_P62109 [chloroplast] + 0.00172321 prot_P62113 [chloroplast] => O2, oxygen [chloroplast] + 4 H+, proton [thylakoidLumen] + 2 Plastoquinol-9 [chloroplast] | several | 1.10.3.9 | ATTanz_1_CG10300 and ATTanz_1_CG10430 and ATTanz_1_CG11450 and ATTanz_1_CG11570 and ATTanz_1_1G15490 and ATTanz_1_1G42390 and ATTanz_1_1G59910 and ATTanz_1_1G70640 and ATTanz_1_2G14190 and ATTanz_1_2G29960 and ATTanz_1_3G30260 and ATTanz_1_3G46540 and ATTanz_1_4G28350 and AtCg00070 and AtCg00080 and AtCg00220 and AtCg00270 and AtCg00300 and AtCg00550 and AtCg00560 and AtCg00570 and AtCg00580 and AtCg00690 and AtCg00700 | -
photosystem II | 2 H2O, water [chloroplast] + 4 H+, proton [chloroplast] + 4 Photon [chloroplast] + 2 Plastoquinone-9 [chloroplast] + 0.00847227 prot_G00024 [chloroplast] + 0.00585607 prot_G00137 [chloroplast] + 0.00852701 prot_G00232 [chloroplast] + 0.0043989 prot_G00284 [chloroplast] + 0.00411388 prot_G00503 [chloroplast] + 0.00354605 prot_G00579 [chloroplast] + 0.00334461 prot_G00816 [chloroplast] + 0.00721216 prot_G01079 [chloroplast] + 0.0106338 prot_G01365 [chloroplast] + 0.0106965 prot_G01588 [chloroplast] + 0.0170967 prot_G01673 [chloroplast] + 0.0033811 prot_G01684 [chloroplast] + 0.014829 prot_G01779 [chloroplast] + 0.0144323 prot_P56761 [chloroplast] + 0.00342562 prot_P56779 [chloroplast] + 0.00150243 prot_P56781 [chloroplast] + 0.0025454 prot_P56782 [chloroplast] + 0.00239724 prot_P56790 [chloroplast] + 0.00163125 prot_P60129 [chloroplast] + 0.00139477 prot_P61839 [chloroplast] + 0.00161446 prot_P62095 [chloroplast] + 0.00152104 prot_P62100 [chloroplast] + 0.00138054 prot_P62109 [chloroplast] + 0.00172321 prot_P62113 [chloroplast] => O2, oxygen [chloroplast] + 4 H+, proton [thylakoidLumen] + 2 Plastoquinol-9 [chloroplast] | several | 1.10.3.9 | ATTanz_1_CG10360 and ATTanz_1_CG10430 and ATTanz_1_CG11250 and ATTanz_1_CG11570 and ATTanz_1_1G15490 and ATTanz_1_1G42390 and ATTanz_1_1G59910 and ATTanz_1_1G70640 and ATTanz_1_2G14190 and ATTanz_1_2G29960 and ATTanz_1_3G30260 and ATTanz_1_4G28350 and ATTanz_1_5G66040 and AtCg00070 and AtCg00080 and AtCg00220 and AtCg00270 and AtCg00300 and AtCg00550 and AtCg00560 and AtCg00570 and AtCg00580 and AtCg00690 and AtCg00700 | -
photosystem II | 2 H2O, water [chloroplast] + 4 H+, proton [chloroplast] + 4 Photon [chloroplast] + 2 Plastoquinone-9 [chloroplast] + 0.00847227 prot_G00024 [chloroplast] + 0.00585607 prot_G00137 [chloroplast] + 0.00852701 prot_G00232 [chloroplast] + 0.0043989 prot_G00284 [chloroplast] + 0.00411388 prot_G00503 [chloroplast] + 0.00354605 prot_G00579 [chloroplast] + 0.0105973 prot_G00800 [chloroplast] + 0.00334461 prot_G00816 [chloroplast] + 0.00721216 prot_G01079 [chloroplast] + 0.0033811 prot_G01684 [chloroplast] + 0.0266649 prot_G01698 [chloroplast] + 0.0118793 prot_G01706 [chloroplast] + 0.0170967 prot_G01731 [chloroplast] + 0.0144323 prot_P56761 [chloroplast] + 0.00342562 prot_P56779 [chloroplast] + 0.00150243 prot_P56781 [chloroplast] + 0.0025454 prot_P56782 [chloroplast] + 0.00239724 prot_P56790 [chloroplast] + 0.00163125 prot_P60129 [chloroplast] + 0.00139477 prot_P61839 [chloroplast] + 0.00161446 prot_P62095 [chloroplast] + 0.00152104 prot_P62100 [chloroplast] + 0.00138054 prot_P62109 [chloroplast] + 0.00172321 prot_P62113 [chloroplast] => O2, oxygen [chloroplast] + 4 H+, proton [thylakoidLumen] + 2 Plastoquinol-9 [chloroplast] | several | 1.10.3.9 | ATTanz_1_CG10190 and ATTanz_1_CG10540 and ATTanz_1_CG11450 and ATTanz_1_CG11570 and ATTanz_1_1G15490 and ATTanz_1_1G42390 and ATTanz_1_1G59910 and ATTanz_1_1G70640 and ATTanz_1_2G14190 and ATTanz_1_2G29960 and ATTanz_1_3G30260 and ATTanz_1_3G46540 and ATTanz_1_4G28350 and AtCg00070 and AtCg00080 and AtCg00220 and AtCg00270 and AtCg00300 and AtCg00550 and AtCg00560 and AtCg00570 and AtCg00580 and AtCg00690 and AtCg00700 | -
photosystem II | 2 H2O, water [chloroplast] + 4 H+, proton [chloroplast] + 4 Photon [chloroplast] + 2 Plastoquinone-9 [chloroplast] + 0.00847227 prot_G00024 [chloroplast] + 0.00585607 prot_G00137 [chloroplast] + 0.00852701 prot_G00232 [chloroplast] + 0.0043989 prot_G00284 [chloroplast] + 0.00411388 prot_G00503 [chloroplast] + 0.00354605 prot_G00579 [chloroplast] + 0.0105973 prot_G00800 [chloroplast] + 0.00334461 prot_G00816 [chloroplast] + 0.00721216 prot_G01079 [chloroplast] + 0.0106965 prot_G01588 [chloroplast] + 0.0170967 prot_G01673 [chloroplast] + 0.0033811 prot_G01684 [chloroplast] + 0.0266649 prot_G01698 [chloroplast] + 0.0144323 prot_P56761 [chloroplast] + 0.00342562 prot_P56779 [chloroplast] + 0.00150243 prot_P56781 [chloroplast] + 0.0025454 prot_P56782 [chloroplast] + 0.00239724 prot_P56790 [chloroplast] + 0.00163125 prot_P60129 [chloroplast] + 0.00139477 prot_P61839 [chloroplast] + 0.00161446 prot_P62095 [chloroplast] + 0.00152104 prot_P62100 [chloroplast] + 0.00138054 prot_P62109 [chloroplast] + 0.00172321 prot_P62113 [chloroplast] => O2, oxygen [chloroplast] + 4 H+, proton [thylakoidLumen] + 2 Plastoquinol-9 [chloroplast] | several | 1.10.3.9 | ATTanz_1_CG10360 and ATTanz_1_CG10540 and ATTanz_1_CG11250 and ATTanz_1_CG11570 and ATTanz_1_1G15490 and ATTanz_1_1G42390 and ATTanz_1_1G59910 and ATTanz_1_1G70640 and ATTanz_1_2G14190 and ATTanz_1_2G29960 and ATTanz_1_3G30260 and ATTanz_1_3G46540 and ATTanz_1_4G28350 and AtCg00070 and AtCg00080 and AtCg00220 and AtCg00270 and AtCg00300 and AtCg00550 and AtCg00560 and AtCg00570 and AtCg00580 and AtCg00690 and AtCg00700 | -
photosystem II | 2 H2O, water [chloroplast] + 4 H+, proton [chloroplast] + 4 Photon [chloroplast] + 2 Plastoquinone-9 [chloroplast] + 0.00847227 prot_G00024 [chloroplast] + 0.00585607 prot_G00137 [chloroplast] + 0.00852701 prot_G00232 [chloroplast] + 0.0043989 prot_G00284 [chloroplast] + 0.00411388 prot_G00503 [chloroplast] + 0.00354605 prot_G00579 [chloroplast] + 0.0105973 prot_G00800 [chloroplast] + 0.00334461 prot_G00816 [chloroplast] + 0.00721216 prot_G01079 [chloroplast] + 0.0118793 prot_G01589 [chloroplast] + 0.0266649 prot_G01619 [chloroplast] + 0.0033811 prot_G01684 [chloroplast] + 0.0167511 prot_G01767 [chloroplast] + 0.0144323 prot_P56761 [chloroplast] + 0.00342562 prot_P56779 [chloroplast] + 0.00150243 prot_P56781 [chloroplast] + 0.0025454 prot_P56782 [chloroplast] + 0.00239724 prot_P56790 [chloroplast] + 0.00163125 prot_P60129 [chloroplast] + 0.00139477 prot_P61839 [chloroplast] + 0.00161446 prot_P62095 [chloroplast] + 0.00152104 prot_P62100 [chloroplast] + 0.00138054 prot_P62109 [chloroplast] + 0.00172321 prot_P62113 [chloroplast] => O2, oxygen [chloroplast] + 4 H+, proton [thylakoidLumen] + 2 Plastoquinol-9 [chloroplast] | several | 1.10.3.9 | ATTanz_1_CG10300 and ATTanz_1_CG10500 and ATTanz_1_CG11350 and ATTanz_1_CG11570 and ATTanz_1_1G15490 and ATTanz_1_1G42390 and ATTanz_1_1G59910 and ATTanz_1_1G70640 and ATTanz_1_2G14190 and ATTanz_1_2G29960 and ATTanz_1_3G30260 and ATTanz_1_3G46540 and ATTanz_1_4G28350 and AtCg00070 and AtCg00080 and AtCg00220 and AtCg00270 and AtCg00300 and AtCg00550 and AtCg00560 and AtCg00570 and AtCg00580 and AtCg00690 and AtCg00700 | -
photosystem II | 2 H2O, water [chloroplast] + 4 H+, proton [chloroplast] + 4 Photon [chloroplast] + 2 Plastoquinone-9 [chloroplast] + 0.00847227 prot_G00024 [chloroplast] + 0.00585607 prot_G00137 [chloroplast] + 0.00852701 prot_G00232 [chloroplast] + 0.0043989 prot_G00284 [chloroplast] + 0.00411388 prot_G00503 [chloroplast] + 0.00354605 prot_G00579 [chloroplast] + 0.0105973 prot_G00800 [chloroplast] + 0.00334461 prot_G00816 [chloroplast] + 0.00721216 prot_G01079 [chloroplast] + 0.0118793 prot_G01575 [chloroplast] + 0.0033811 prot_G01684 [chloroplast] + 0.0266649 prot_G01696 [chloroplast] + 0.0170967 prot_G01731 [chloroplast] + 0.0144323 prot_P56761 [chloroplast] + 0.00342562 prot_P56779 [chloroplast] + 0.00150243 prot_P56781 [chloroplast] + 0.0025454 prot_P56782 [chloroplast] + 0.00239724 prot_P56790 [chloroplast] + 0.00163125 prot_P60129 [chloroplast] + 0.00139477 prot_P61839 [chloroplast] + 0.00161446 prot_P62095 [chloroplast] + 0.00152104 prot_P62100 [chloroplast] + 0.00138054 prot_P62109 [chloroplast] + 0.00172321 prot_P62113 [chloroplast] => O2, oxygen [chloroplast] + 4 H+, proton [thylakoidLumen] + 2 Plastoquinol-9 [chloroplast] | several | 1.10.3.9 | ATTanz_1_CG10110 and ATTanz_1_CG10590 and ATTanz_1_CG11450 and ATTanz_1_CG11570 and ATTanz_1_1G15490 and ATTanz_1_1G42390 and ATTanz_1_1G59910 and ATTanz_1_1G70640 and ATTanz_1_2G14190 and ATTanz_1_2G29960 and ATTanz_1_3G30260 and ATTanz_1_3G46540 and ATTanz_1_4G28350 and AtCg00070 and AtCg00080 and AtCg00220 and AtCg00270 and AtCg00300 and AtCg00550 and AtCg00560 and AtCg00570 and AtCg00580 and AtCg00690 and AtCg00700 | -
photosystem II | 2 H2O, water [chloroplast] + 4 H+, proton [chloroplast] + 4 Photon [chloroplast] + 2 Plastoquinone-9 [chloroplast] + 0.00847227 prot_G00024 [chloroplast] + 0.00585607 prot_G00137 [chloroplast] + 0.00852701 prot_G00232 [chloroplast] + 0.0043989 prot_G00284 [chloroplast] + 0.00411388 prot_G00503 [chloroplast] + 0.00354605 prot_G00579 [chloroplast] + 0.0105973 prot_G00800 [chloroplast] + 0.00334461 prot_G00816 [chloroplast] + 0.00721216 prot_G01079 [chloroplast] + 0.0106965 prot_G01588 [chloroplast] + 0.0266649 prot_G01698 [chloroplast] + 0.0170967 prot_G01731 [chloroplast] + 0.0033811 prot_G01765 [chloroplast] + 0.0144323 prot_P56761 [chloroplast] + 0.00342562 prot_P56779 [chloroplast] + 0.00150243 prot_P56781 [chloroplast] + 0.0025454 prot_P56782 [chloroplast] + 0.00239724 prot_P56790 [chloroplast] + 0.00163125 prot_P60129 [chloroplast] + 0.00139477 prot_P61839 [chloroplast] + 0.00161446 prot_P62095 [chloroplast] + 0.00152104 prot_P62100 [chloroplast] + 0.00138054 prot_P62109 [chloroplast] + 0.00172321 prot_P62113 [chloroplast] => O2, oxygen [chloroplast] + 4 H+, proton [thylakoidLumen] + 2 Plastoquinol-9 [chloroplast] | several | 1.10.3.9 | ATTanz_1_CG10360 and ATTanz_1_CG10540 and ATTanz_1_CG11360 and ATTanz_1_CG11450 and ATTanz_1_1G15490 and ATTanz_1_1G42390 and ATTanz_1_1G59910 and ATTanz_1_1G70640 and ATTanz_1_2G14190 and ATTanz_1_2G29960 and ATTanz_1_3G30260 and ATTanz_1_3G46540 and ATTanz_1_4G28350 and AtCg00070 and AtCg00080 and AtCg00220 and AtCg00270 and AtCg00300 and AtCg00550 and AtCg00560 and AtCg00570 and AtCg00580 and AtCg00690 and AtCg00700 | -
photosystem II | 2 H2O, water [chloroplast] + 4 H+, proton [chloroplast] + 4 Photon [chloroplast] + 2 Plastoquinone-9 [chloroplast] + 0.00847227 prot_G00024 [chloroplast] + 0.00585607 prot_G00137 [chloroplast] + 0.00852701 prot_G00232 [chloroplast] + 0.0043989 prot_G00284 [chloroplast] + 0.00411388 prot_G00503 [chloroplast] + 0.00354605 prot_G00579 [chloroplast] + 0.0105973 prot_G00800 [chloroplast] + 0.00334461 prot_G00816 [chloroplast] + 0.00721216 prot_G01079 [chloroplast] + 0.0106965 prot_G01588 [chloroplast] + 0.0266649 prot_G01698 [chloroplast] + 0.0033811 prot_G01722 [chloroplast] + 0.0167511 prot_G01767 [chloroplast] + 0.0144323 prot_P56761 [chloroplast] + 0.00342562 prot_P56779 [chloroplast] + 0.00150243 prot_P56781 [chloroplast] + 0.0025454 prot_P56782 [chloroplast] + 0.00239724 prot_P56790 [chloroplast] + 0.00163125 prot_P60129 [chloroplast] + 0.00139477 prot_P61839 [chloroplast] + 0.00161446 prot_P62095 [chloroplast] + 0.00152104 prot_P62100 [chloroplast] + 0.00138054 prot_P62109 [chloroplast] + 0.00172321 prot_P62113 [chloroplast] => O2, oxygen [chloroplast] + 4 H+, proton [thylakoidLumen] + 2 Plastoquinol-9 [chloroplast] | several | 1.10.3.9 | ATTanz_1_CG10360 and ATTanz_1_CG10540 and ATTanz_1_CG11350 and ATTanz_1_CG11460 and ATTanz_1_1G15490 and ATTanz_1_1G42390 and ATTanz_1_1G59910 and ATTanz_1_1G70640 and ATTanz_1_2G14190 and ATTanz_1_2G29960 and ATTanz_1_3G30260 and ATTanz_1_3G46540 and ATTanz_1_4G28350 and AtCg00070 and AtCg00080 and AtCg00220 and AtCg00270 and AtCg00300 and AtCg00550 and AtCg00560 and AtCg00570 and AtCg00580 and AtCg00690 and AtCg00700 | -
photosystem II | 2 H2O, water [chloroplast] + 4 H+, proton [chloroplast] + 4 Photon [chloroplast] + 2 Plastoquinone-9 [chloroplast] + 0.00847227 prot_G00024 [chloroplast] + 0.00585607 prot_G00137 [chloroplast] + 0.00852701 prot_G00232 [chloroplast] + 0.0043989 prot_G00284 [chloroplast] + 0.00411388 prot_G00503 [chloroplast] + 0.00354605 prot_G00579 [chloroplast] + 0.0105973 prot_G00800 [chloroplast] + 0.00334461 prot_G00816 [chloroplast] + 0.00721216 prot_G01079 [chloroplast] + 0.0106965 prot_G01588 [chloroplast] + 0.0033811 prot_G01684 [chloroplast] + 0.0167511 prot_G01767 [chloroplast] + 0.014829 prot_G01779 [chloroplast] + 0.0144323 prot_P56761 [chloroplast] + 0.00342562 prot_P56779 [chloroplast] + 0.00150243 prot_P56781 [chloroplast] + 0.0025454 prot_P56782 [chloroplast] + 0.00239724 prot_P56790 [chloroplast] + 0.00163125 prot_P60129 [chloroplast] + 0.00139477 prot_P61839 [chloroplast] + 0.00161446 prot_P62095 [chloroplast] + 0.00152104 prot_P62100 [chloroplast] + 0.00138054 prot_P62109 [chloroplast] + 0.00172321 prot_P62113 [chloroplast] => O2, oxygen [chloroplast] + 4 H+, proton [thylakoidLumen] + 2 Plastoquinol-9 [chloroplast] | several | 1.10.3.9 | ATTanz_1_CG10360 and ATTanz_1_CG10430 and ATTanz_1_CG11350 and ATTanz_1_CG11570 and ATTanz_1_1G15490 and ATTanz_1_1G42390 and ATTanz_1_1G59910 and ATTanz_1_1G70640 and ATTanz_1_2G14190 and ATTanz_1_2G29960 and ATTanz_1_3G30260 and ATTanz_1_3G46540 and ATTanz_1_4G28350 and AtCg00070 and AtCg00080 and AtCg00220 and AtCg00270 and AtCg00300 and AtCg00550 and AtCg00560 and AtCg00570 and AtCg00580 and AtCg00690 and AtCg00700 | -
photosystem II | 2 H2O, water [chloroplast] + 4 H+, proton [chloroplast] + 4 Photon [chloroplast] + 2 Plastoquinone-9 [chloroplast] + 0.00847227 prot_G00024 [chloroplast] + 0.00585607 prot_G00137 [chloroplast] + 0.00852701 prot_G00232 [chloroplast] + 0.0043989 prot_G00284 [chloroplast] + 0.00411388 prot_G00503 [chloroplast] + 0.00354605 prot_G00579 [chloroplast] + 0.0105973 prot_G00800 [chloroplast] + 0.00334461 prot_G00816 [chloroplast] + 0.00721216 prot_G01079 [chloroplast] + 0.0118793 prot_G01589 [chloroplast] + 0.0170967 prot_G01673 [chloroplast] + 0.0033811 prot_G01684 [chloroplast] + 0.0266649 prot_G01696 [chloroplast] + 0.0144323 prot_P56761 [chloroplast] + 0.00342562 prot_P56779 [chloroplast] + 0.00150243 prot_P56781 [chloroplast] + 0.0025454 prot_P56782 [chloroplast] + 0.00239724 prot_P56790 [chloroplast] + 0.00163125 prot_P60129 [chloroplast] + 0.00139477 prot_P61839 [chloroplast] + 0.00161446 prot_P62095 [chloroplast] + 0.00152104 prot_P62100 [chloroplast] + 0.00138054 prot_P62109 [chloroplast] + 0.00172321 prot_P62113 [chloroplast] => O2, oxygen [chloroplast] + 4 H+, proton [thylakoidLumen] + 2 Plastoquinol-9 [chloroplast] | several | 1.10.3.9 | ATTanz_1_CG10300 and ATTanz_1_CG10590 and ATTanz_1_CG11250 and ATTanz_1_CG11570 and ATTanz_1_1G15490 and ATTanz_1_1G42390 and ATTanz_1_1G59910 and ATTanz_1_1G70640 and ATTanz_1_2G14190 and ATTanz_1_2G29960 and ATTanz_1_3G30260 and ATTanz_1_3G46540 and ATTanz_1_4G28350 and AtCg00070 and AtCg00080 and AtCg00220 and AtCg00270 and AtCg00300 and AtCg00550 and AtCg00560 and AtCg00570 and AtCg00580 and AtCg00690 and AtCg00700 | -
photosystem II | 2 H2O, water [chloroplast] + 4 H+, proton [chloroplast] + 4 Photon [chloroplast] + 2 Plastoquinone-9 [chloroplast] + 0.00847227 prot_G00024 [chloroplast] + 0.00585607 prot_G00137 [chloroplast] + 0.00852701 prot_G00232 [chloroplast] + 0.0043989 prot_G00284 [chloroplast] + 0.00411388 prot_G00503 [chloroplast] + 0.00354605 prot_G00579 [chloroplast] + 0.0105973 prot_G00800 [chloroplast] + 0.00334461 prot_G00816 [chloroplast] + 0.00721216 prot_G01079 [chloroplast] + 0.0118793 prot_G01589 [chloroplast] + 0.0266649 prot_G01619 [chloroplast] + 0.0033811 prot_G01722 [chloroplast] + 0.0170967 prot_G01731 [chloroplast] + 0.0144323 prot_P56761 [chloroplast] + 0.00342562 prot_P56779 [chloroplast] + 0.00150243 prot_P56781 [chloroplast] + 0.0025454 prot_P56782 [chloroplast] + 0.00239724 prot_P56790 [chloroplast] + 0.00163125 prot_P60129 [chloroplast] + 0.00139477 prot_P61839 [chloroplast] + 0.00161446 prot_P62095 [chloroplast] + 0.00152104 prot_P62100 [chloroplast] + 0.00138054 prot_P62109 [chloroplast] + 0.00172321 prot_P62113 [chloroplast] => O2, oxygen [chloroplast] + 4 H+, proton [thylakoidLumen] + 2 Plastoquinol-9 [chloroplast] | several | 1.10.3.9 | ATTanz_1_CG10300 and ATTanz_1_CG10500 and ATTanz_1_CG11450 and ATTanz_1_CG11460 and ATTanz_1_1G15490 and ATTanz_1_1G42390 and ATTanz_1_1G59910 and ATTanz_1_1G70640 and ATTanz_1_2G14190 and ATTanz_1_2G29960 and ATTanz_1_3G30260 and ATTanz_1_3G46540 and ATTanz_1_4G28350 and AtCg00070 and AtCg00080 and AtCg00220 and AtCg00270 and AtCg00300 and AtCg00550 and AtCg00560 and AtCg00570 and AtCg00580 and AtCg00690 and AtCg00700 | -
photosystem II | 2 H2O, water [chloroplast] + 4 H+, proton [chloroplast] + 4 Photon [chloroplast] + 2 Plastoquinone-9 [chloroplast] + 0.00847227 prot_G00024 [chloroplast] + 0.00585607 prot_G00137 [chloroplast] + 0.00852701 prot_G00232 [chloroplast] + 0.0043989 prot_G00284 [chloroplast] + 0.00411388 prot_G00503 [chloroplast] + 0.00354605 prot_G00579 [chloroplast] + 0.0105973 prot_G00800 [chloroplast] + 0.00334461 prot_G00816 [chloroplast] + 0.00721216 prot_G01079 [chloroplast] + 0.0266649 prot_G01619 [chloroplast] + 0.0033811 prot_G01684 [chloroplast] + 0.0118793 prot_G01706 [chloroplast] + 0.0170967 prot_G01731 [chloroplast] + 0.0144323 prot_P56761 [chloroplast] + 0.00342562 prot_P56779 [chloroplast] + 0.00150243 prot_P56781 [chloroplast] + 0.0025454 prot_P56782 [chloroplast] + 0.00239724 prot_P56790 [chloroplast] + 0.00163125 prot_P60129 [chloroplast] + 0.00139477 prot_P61839 [chloroplast] + 0.00161446 prot_P62095 [chloroplast] + 0.00152104 prot_P62100 [chloroplast] + 0.00138054 prot_P62109 [chloroplast] + 0.00172321 prot_P62113 [chloroplast] => O2, oxygen [chloroplast] + 4 H+, proton [thylakoidLumen] + 2 Plastoquinol-9 [chloroplast] | several | 1.10.3.9 | ATTanz_1_CG10190 and ATTanz_1_CG10500 and ATTanz_1_CG11450 and ATTanz_1_CG11570 and ATTanz_1_1G15490 and ATTanz_1_1G42390 and ATTanz_1_1G59910 and ATTanz_1_1G70640 and ATTanz_1_2G14190 and ATTanz_1_2G29960 and ATTanz_1_3G30260 and ATTanz_1_3G46540 and ATTanz_1_4G28350 and AtCg00070 and AtCg00080 and AtCg00220 and AtCg00270 and AtCg00300 and AtCg00550 and AtCg00560 and AtCg00570 and AtCg00580 and AtCg00690 and AtCg00700 | -
photosystem II | 2 H2O, water [chloroplast] + 4 H+, proton [chloroplast] + 4 Photon [chloroplast] + 2 Plastoquinone-9 [chloroplast] + 0.00847227 prot_G00024 [chloroplast] + 0.00585607 prot_G00137 [chloroplast] + 0.00852701 prot_G00232 [chloroplast] + 0.0043989 prot_G00284 [chloroplast] + 0.00411388 prot_G00503 [chloroplast] + 0.00354605 prot_G00579 [chloroplast] + 0.00334461 prot_G00816 [chloroplast] + 0.00721216 prot_G01079 [chloroplast] + 0.0106338 prot_G01365 [chloroplast] + 0.0118793 prot_G01589 [chloroplast] + 0.0033811 prot_G01684 [chloroplast] + 0.0266649 prot_G01696 [chloroplast] + 0.0170967 prot_G01717 [chloroplast] + 0.0144323 prot_P56761 [chloroplast] + 0.00342562 prot_P56779 [chloroplast] + 0.00150243 prot_P56781 [chloroplast] + 0.0025454 prot_P56782 [chloroplast] + 0.00239724 prot_P56790 [chloroplast] + 0.00163125 prot_P60129 [chloroplast] + 0.00139477 prot_P61839 [chloroplast] + 0.00161446 prot_P62095 [chloroplast] + 0.00152104 prot_P62100 [chloroplast] + 0.00138054 prot_P62109 [chloroplast] + 0.00172321 prot_P62113 [chloroplast] => O2, oxygen [chloroplast] + 4 H+, proton [thylakoidLumen] + 2 Plastoquinol-9 [chloroplast] | several | 1.10.3.9 | ATTanz_1_CG10300 and ATTanz_1_CG10590 and ATTanz_1_CG11150 and ATTanz_1_CG11570 and ATTanz_1_1G15490 and ATTanz_1_1G42390 and ATTanz_1_1G59910 and ATTanz_1_1G70640 and ATTanz_1_2G14190 and ATTanz_1_2G29960 and ATTanz_1_3G30260 and ATTanz_1_4G28350 and ATTanz_1_5G66040 and AtCg00070 and AtCg00080 and AtCg00220 and AtCg00270 and AtCg00300 and AtCg00550 and AtCg00560 and AtCg00570 and AtCg00580 and AtCg00690 and AtCg00700 | -
photosystem II | 2 H2O, water [chloroplast] + 4 H+, proton [chloroplast] + 4 Photon [chloroplast] + 2 Plastoquinone-9 [chloroplast] + 0.00847227 prot_G00024 [chloroplast] + 0.00585607 prot_G00137 [chloroplast] + 0.00852701 prot_G00232 [chloroplast] + 0.0043989 prot_G00284 [chloroplast] + 0.00411388 prot_G00503 [chloroplast] + 0.00354605 prot_G00579 [chloroplast] + 0.0105973 prot_G00800 [chloroplast] + 0.00334461 prot_G00816 [chloroplast] + 0.00721216 prot_G01079 [chloroplast] + 0.0106965 prot_G01588 [chloroplast] + 0.0033811 prot_G01722 [chloroplast] + 0.0170967 prot_G01731 [chloroplast] + 0.014829 prot_G01779 [chloroplast] + 0.0144323 prot_P56761 [chloroplast] + 0.00342562 prot_P56779 [chloroplast] + 0.00150243 prot_P56781 [chloroplast] + 0.0025454 prot_P56782 [chloroplast] + 0.00239724 prot_P56790 [chloroplast] + 0.00163125 prot_P60129 [chloroplast] + 0.00139477 prot_P61839 [chloroplast] + 0.00161446 prot_P62095 [chloroplast] + 0.00152104 prot_P62100 [chloroplast] + 0.00138054 prot_P62109 [chloroplast] + 0.00172321 prot_P62113 [chloroplast] => O2, oxygen [chloroplast] + 4 H+, proton [thylakoidLumen] + 2 Plastoquinol-9 [chloroplast] | several | 1.10.3.9 | ATTanz_1_CG10360 and ATTanz_1_CG10430 and ATTanz_1_CG11450 and ATTanz_1_CG11460 and ATTanz_1_1G15490 and ATTanz_1_1G42390 and ATTanz_1_1G59910 and ATTanz_1_1G70640 and ATTanz_1_2G14190 and ATTanz_1_2G29960 and ATTanz_1_3G30260 and ATTanz_1_3G46540 and ATTanz_1_4G28350 and AtCg00070 and AtCg00080 and AtCg00220 and AtCg00270 and AtCg00300 and AtCg00550 and AtCg00560 and AtCg00570 and AtCg00580 and AtCg00690 and AtCg00700 | -
photosystem II | 2 H2O, water [chloroplast] + 4 H+, proton [chloroplast] + 4 Photon [chloroplast] + 2 Plastoquinone-9 [chloroplast] + 0.00847227 prot_G00024 [chloroplast] + 0.00585607 prot_G00137 [chloroplast] + 0.00852701 prot_G00232 [chloroplast] + 0.0043989 prot_G00284 [chloroplast] + 0.00411388 prot_G00503 [chloroplast] + 0.00354605 prot_G00579 [chloroplast] + 0.0105973 prot_G00800 [chloroplast] + 0.00334461 prot_G00816 [chloroplast] + 0.00721216 prot_G01079 [chloroplast] + 0.0118793 prot_G01589 [chloroplast] + 0.0266649 prot_G01696 [chloroplast] + 0.0170967 prot_G01731 [chloroplast] + 0.0033811 prot_G01765 [chloroplast] + 0.0144323 prot_P56761 [chloroplast] + 0.00342562 prot_P56779 [chloroplast] + 0.00150243 prot_P56781 [chloroplast] + 0.0025454 prot_P56782 [chloroplast] + 0.00239724 prot_P56790 [chloroplast] + 0.00163125 prot_P60129 [chloroplast] + 0.00139477 prot_P61839 [chloroplast] + 0.00161446 prot_P62095 [chloroplast] + 0.00152104 prot_P62100 [chloroplast] + 0.00138054 prot_P62109 [chloroplast] + 0.00172321 prot_P62113 [chloroplast] => O2, oxygen [chloroplast] + 4 H+, proton [thylakoidLumen] + 2 Plastoquinol-9 [chloroplast] | several | 1.10.3.9 | ATTanz_1_CG10300 and ATTanz_1_CG10590 and ATTanz_1_CG11360 and ATTanz_1_CG11450 and ATTanz_1_1G15490 and ATTanz_1_1G42390 and ATTanz_1_1G59910 and ATTanz_1_1G70640 and ATTanz_1_2G14190 and ATTanz_1_2G29960 and ATTanz_1_3G30260 and ATTanz_1_3G46540 and ATTanz_1_4G28350 and AtCg00070 and AtCg00080 and AtCg00220 and AtCg00270 and AtCg00300 and AtCg00550 and AtCg00560 and AtCg00570 and AtCg00580 and AtCg00690 and AtCg00700 | -
photosystem II | 2 H2O, water [chloroplast] + 4 H+, proton [chloroplast] + 4 Photon [chloroplast] + 2 Plastoquinone-9 [chloroplast] + 0.00847227 prot_G00024 [chloroplast] + 0.00585607 prot_G00137 [chloroplast] + 0.00852701 prot_G00232 [chloroplast] + 0.0043989 prot_G00284 [chloroplast] + 0.00411388 prot_G00503 [chloroplast] + 0.00354605 prot_G00579 [chloroplast] + 0.0105973 prot_G00800 [chloroplast] + 0.00334461 prot_G00816 [chloroplast] + 0.00721216 prot_G01079 [chloroplast] + 0.0118793 prot_G01589 [chloroplast] + 0.0266649 prot_G01696 [chloroplast] + 0.0033811 prot_G01722 [chloroplast] + 0.0167511 prot_G01767 [chloroplast] + 0.0144323 prot_P56761 [chloroplast] + 0.00342562 prot_P56779 [chloroplast] + 0.00150243 prot_P56781 [chloroplast] + 0.0025454 prot_P56782 [chloroplast] + 0.00239724 prot_P56790 [chloroplast] + 0.00163125 prot_P60129 [chloroplast] + 0.00139477 prot_P61839 [chloroplast] + 0.00161446 prot_P62095 [chloroplast] + 0.00152104 prot_P62100 [chloroplast] + 0.00138054 prot_P62109 [chloroplast] + 0.00172321 prot_P62113 [chloroplast] => O2, oxygen [chloroplast] + 4 H+, proton [thylakoidLumen] + 2 Plastoquinol-9 [chloroplast] | several | 1.10.3.9 | ATTanz_1_CG10300 and ATTanz_1_CG10590 and ATTanz_1_CG11350 and ATTanz_1_CG11460 and ATTanz_1_1G15490 and ATTanz_1_1G42390 and ATTanz_1_1G59910 and ATTanz_1_1G70640 and ATTanz_1_2G14190 and ATTanz_1_2G29960 and ATTanz_1_3G30260 and ATTanz_1_3G46540 and ATTanz_1_4G28350 and AtCg00070 and AtCg00080 and AtCg00220 and AtCg00270 and AtCg00300 and AtCg00550 and AtCg00560 and AtCg00570 and AtCg00580 and AtCg00690 and AtCg00700 | -

Subsystem: Lightreactions